KBase model GCF_000145255.1: beta-Alanine metabolism
Organism: Gallionella capsiferriformans ES-2
3 reactions and 3 genes.
The model file names no subsystems; reactions are grouped by the subsystem or pathway that their identifiers have in BiGG, VMH, KEGG or MetaCyc, so a group may be only a fragment of its pathway.

1. 3-Hydroxypropionyl-CoA hydro-lyase, EC 4.2.1.116, 4.2.1.17
   3-Hydroxypropanoyl-CoA ⇌ H2O + Acrylyl-CoA  (cytosol)
   Genes: GALF_RS09315
   KEGG R03045

2. L-aspartate 1-carboxy-lyase (beta-alanine-forming), EC 4.1.1.11, 4.1.1.15
   L-Aspartate + H+ → CO2 + beta-Alanine  (cytosol)
   Genes: GALF_RS10705
   KEGG R00489

3. (R)-Pantoate:beta-alanine ligase (AMP-forming), EC 6.3.2.1
   ATP + beta-Alanine + Pantoate → PPi + AMP + 2 H+ + PAN  (cytosol)
   Genes: GALF_RS10710
   KEGG R02473

Genes: GALF_RS09315, GALF_RS10705, GALF_RS10710